Transport, mitochondrial in Mus musculus (part 1 of 3)
Subsystem of Mus musculus (SchroederLabWSU/ecMMU1868-TPS), a genome-scale metabolic model of Mus musculus. It holds 452 reactions and 54 genes.

reaction | equation | compartment | EC | gene rule | PMID
10FTHF5GLUtm: 5-glutamyl-10FTHF transport, mitochondrial | 10-Formyltetrahydrofolate-[Glu](5) [mitochondrion] → 10-Formyltetrahydrofolate-[Glu](5) [cytoplasm] | several | - | - | -
10FTHF6GLUtm: 6-glutamyl-10FTHF transport, mitochondrial | 10-Formyltetrahydrofolate-[Glu](6) [mitochondrion] → 10-Formyltetrahydrofolate-[Glu](6) [cytoplasm] | several | - | - | -
10FTHF7GLUtm: 7-glutamyl-10FTHF transport, mitochondrial | 10-Formyltetrahydrofolate-[Glu](7) [mitochondrion] → 10-Formyltetrahydrofolate-[Glu](7) [cytoplasm] | several | - | - | -
10FTHFtm: 10-Formyltetrahydrofolate mitochondrial transport via diffusion | 10-Formyltetrahydrofolate [cytoplasm] ⇌ 10-Formyltetrahydrofolate [mitochondrion] | several | - | - | -
11DOCRTSLtm: 11-deoxycortisol intracellular transport | 11-Deoxycortisol [cytoplasm] ⇌ 11-Deoxycortisol [mitochondrion] | several | - | - | -
11DOCRTSTRNtm: 11-deoxycorticosterone intracellular transport | 11-Deoxycorticosterone [cytoplasm] ⇌ 11-Deoxycorticosterone [mitochondrion] | several | - | - | -
24_25DHVITD2tm: 24,25-Dihydroxyvitamin D2 transport from mitochondria | 24R,25-Dihyoxyvitamin D2 [mitochondrion] → 24R,25-Dihyoxyvitamin D2 [cytoplasm] | several | - | - | -
24_25DHVITD3tm: 24,25-Dihydroxyvitamin D3 transport from mitochondria | (24R)-24,25-Dihydroxycalciol [mitochondrion] → (24R)-24,25-Dihydroxycalciol [cytoplasm] | several | - | - | -
25HVITD2tin_m: 25-hydroxyvitamin D2 transport in mitochondria | 25-Hydroxyvitamin D2 [cytoplasm] → 25-Hydroxyvitamin D2 [mitochondrion] | several | - | - | -
25HVITD3tin_m: 25-hydroxyvitamin D3 transport in mitochondria | Calcidiol [cytoplasm] → Calcidiol [mitochondrion] | several | - | - | -
3AIBtm: 3-amino-isobutyrate transport, mitochondrial | (S)-3-Aminoisobutyric Acid [mitochondrion] → (S)-3-Aminoisobutyric Acid [cytoplasm] | several | - | Abat | -
3MOBt2im: 3-methyl-2-oxobutanoate mitochondrial transport via proton symport | 3-Methyl-2-Oxobutanoate [cytoplasm] + H+ [cytoplasm] → 3-Methyl-2-Oxobutanoate [mitochondrion] + H+ [mitochondrion] | several | - | - | -
3MOPt2im: 3-Methyl-2-oxopentanoate mitochondrial transport via proton symport | 3-Methyl-2-Oxopentanoate [cytoplasm] + H+ [cytoplasm] → 3-Methyl-2-Oxopentanoate [mitochondrion] + H+ [mitochondrion] | several | - | - | -
4ABUTtm: 4 aminobutanoate mitochondrial transport via diffusion | 4-Aminobutanoate [cytoplasm] ⇌ 4-Aminobutanoate [mitochondrion] | several | - | - | -
4MOPt2im: 4-methyl-2-oxopentanoate mitochondrial transport  via proton symport | 4-Methyl-2-Oxopentanoate [cytoplasm] + H+ [cytoplasm] → 4-Methyl-2-Oxopentanoate [mitochondrion] + H+ [mitochondrion] | several | - | - | -
4MPTNLtm: 4-methylpentanal transport (mitochondria) | 4-Methylpentanal [cytoplasm] ⇌ 4-Methylpentanal [mitochondrion] | several | - | - | -
5THFtm: 5-glutamyl-THF transport,m mitochondrial | Pentaglutamyl Folate (Thf) [mitochondrion] → Pentaglutamyl Folate (Thf) [cytoplasm] | several | - | - | -
6DHFtm: 6-glutamyl-DHF transport,m mitochondrial | Hexaglutamyl Folate (Dhf) [mitochondrion] → Hexaglutamyl Folate (Dhf) [cytoplasm] | several | - | - | -
6THFtm: 6-glutamyl-THF transport,m mitochondrial | Hexaglutamyl Folate (Thf) [mitochondrion] → Hexaglutamyl Folate (Thf) [cytoplasm] | several | - | - | -
7DHFtm: 7-glutamyl-DHF transport,m mitochondrial | Heptaglutamyl Folate (Dhf) [mitochondrion] → Heptaglutamyl Folate (Dhf) [cytoplasm] | several | - | - | -
7THFtm: 7-glutamyl-THF transport,m mitochondrial | Heptaglutamyl Folate (Thf) [mitochondrion] → Heptaglutamyl Folate (Thf) [cytoplasm] | several | - | - | -
AACTtm: Aminoacetone transport (mitochondrial) | Ammonioacetone [mitochondrion] → Ammonioacetone [cytoplasm] | several | - | - | -
ACACt2m: Acetoacetate mitochondrial transport via H+ symport | Acetoacetate [cytoplasm] + H+ [cytoplasm] ⇌ Acetoacetate [mitochondrion] + H+ [mitochondrion] | several | - | Slc16a1 | -
ACALDtm: Acetaldehyde mitochondrial diffusion | Acetaldehyde [mitochondrion] ⇌ Acetaldehyde [cytoplasm] | several | - | - | -
ACETONEt2m: Acetone mitochondrial transport via proton symport | Acetone [cytoplasm] + H+ [cytoplasm] ⇌ Acetone [mitochondrion] + H+ [mitochondrion] | several | - | Slc16a1 | -
r0927: Free Diffusion | Acetone [mitochondrion] → Acetone [extracellular] | several | - | - | -
ACRNtm: O acetylcarnintine transport into mitochondria via diffusion | O-Acetylcarnitine [cytoplasm] ⇌ O-Acetylcarnitine [mitochondrion] | several | - | Slc25a20 | -
CRNCARtm: Carnithine acetylcarnithine carrier  mitochondrial | O-Acetylcarnitine [cytoplasm] + L-Carnitine [mitochondrion] ⇌ O-Acetylcarnitine [mitochondrion] + L-Carnitine [cytoplasm] | several | - | Slc25a20 | -
CRNtim: L carnitine transport out of mitochondria via diffusion | L-Carnitine [mitochondrion] ⇌ L-Carnitine [cytoplasm] | several | - | Slc25a20 | -
CARN1619Zt_m: (9Z)-hexadecenoyl-l-carnitine:carnitine antiport (Cytosol to mitochondira) | L-Carnitine [mitochondrion] + Palmitoleoyl-Carnitine [cytoplasm] ⇌ L-Carnitine [cytoplasm] + Palmitoleoyl-Carnitine [mitochondrion] | several | - | - | -
r1005: Facilitated Diffusion | Malonyl-Carnitin [mitochondrion] + L-Carnitine [cytoplasm] ⇌ Malonyl-Carnitin [cytoplasm] + L-Carnitine [mitochondrion] | several | - | - | -
r2434: Mitochondrial Carrier (Mc) Tcdb:2.A.29.8.3 | Octanoyl Carnitine [cytoplasm] + L-Carnitine [mitochondrion] ⇌ Octanoyl Carnitine [mitochondrion] + L-Carnitine [cytoplasm] | several | - | Slc25a20 | -
r1008: Facilitated diffusion | C20:4 Carnitine [peroxisome] + L-Carnitine [cytoplasm] → C20:4 Carnitine [cytoplasm] + L-Carnitine [peroxisome] | several | - | - | -
HMR_2757: HMR 2757 | C20:4 Carnitine [mitochondrion] + L-Carnitine [cytoplasm] ⇌ C20:4 Carnitine [cytoplasm] + L-Carnitine [mitochondrion] | several | - | Slc22a19 or Slc22a30 or Slc22a26 or Slc22a28 or Slc22a27 or Slc22a29 or Slc22a1 or Slc25a20 or Slc25a29 or Slc22a4 | -
CARN160t_m: Hexadecanoyl-l-carnitine:carnitine antiport (Cytosol to mitochondira) | L-Carnitine [mitochondrion] + L-Palmitoylcarnitine [cytoplasm] ⇌ L-Carnitine [cytoplasm] + L-Palmitoylcarnitine [mitochondrion] | several | - | Slc25a20 | -
CARN1819Zt_m: (9Z)-octadecenoyl-l-carnitine:carnitine antiport (Cytosol to mitochondira) | L-Carnitine [mitochondrion] + L-Oleoylcarnitine [cytoplasm] ⇌ L-Carnitine [cytoplasm] + L-Oleoylcarnitine [mitochondrion] | several | - | Slc25a20 | -
r2437: Mitochondrial Carrier (Mc) Tcdb:2.A.29.8.3 | L-Carnitine [mitochondrion] + O-Propanoylcarnitine [cytoplasm] ⇌ L-Carnitine [cytoplasm] + O-Propanoylcarnitine [mitochondrion] | several | - | Slc25a20 | -
r2438: Mitochondrial Carrier (Mc) Tcdb:2.A.29.8.3 | Butyryl Carnitine [cytoplasm] + L-Carnitine [mitochondrion] ⇌ Butyryl Carnitine [mitochondrion] + L-Carnitine [cytoplasm] | several | - | Slc25a20 | -
C4tmc: Transport of bytyrylcarnitine into mitochondrial matrix | Butyryl Carnitine [cytoplasm] ⇌ Butyryl Carnitine [mitochondrion] | several | - | Slc25a20 | -
r2514m: Transport of Hexadecenoate (N-C16:1) via Carnitine Antiport, Mitochondrial | L-Carnitine [mitochondrion] + Hexadecenoate (N-C16:1) [cytoplasm] ⇌ L-Carnitine [cytoplasm] + Hexadecenoate (N-C16:1) [mitochondrion] | several | - | - | -
HMR_2603: HMR 2603 | Dodecanoylcarnitine [mitochondrion] + L-Carnitine [cytoplasm] ⇌ Dodecanoylcarnitine [cytoplasm] + L-Carnitine [mitochondrion] | several | - | Slc22a19 or Slc22a30 or Slc22a26 or Slc22a28 or Slc22a27 or Slc22a29 or Slc22a1 or Slc25a20 or Slc25a29 or Slc22a4 | -
HMR_2604: Carnitine O-Acetyltransferase | Dodecanoylcarnitine + CoA ⇌ L-Carnitine + Lauroyl Coenzyme A | mitochondrion | - | Crat or Cpt2 | -
HMR_2609: HMR 2609 | Tetradecanoylcarnitine [mitochondrion] + L-Carnitine [cytoplasm] ⇌ Tetradecanoylcarnitine [cytoplasm] + L-Carnitine [mitochondrion] | several | - | Slc22a19 or Slc22a30 or Slc22a26 or Slc22a28 or Slc22a27 or Slc22a29 or Slc22a1 or Slc25a20 or Slc25a29 or Slc22a4 | -
HMR_2610: Carnitine O-Acetyltransferase | Tetradecanoylcarnitine + CoA ⇌ L-Carnitine + Myristoyl Coenzyme A | mitochondrion | - | Crat or Cpt2 | -
CARN140t_m: Tetradecanoyl-l-carnitine:carnitine antiport (Cytosol to mitochondira) | L-Carnitine [mitochondrion] + Tetradecenoylcarnitine(5) [cytoplasm] ⇌ L-Carnitine [cytoplasm] + Tetradecenoylcarnitine(5) [mitochondrion] | several | - | Slc22a19 or Slc22a30 or Slc22a26 or Slc22a28 or Slc22a27 or Slc22a29 or Slc22a1 or Slc25a20 or Slc25a29 or Slc22a4 | -
HMR_2621: HMR 2621 | Tetradecenoylcarnitine(9) [mitochondrion] + L-Carnitine [cytoplasm] ⇌ Tetradecenoylcarnitine(9) [cytoplasm] + L-Carnitine [mitochondrion] | several | - | Slc22a19 or Slc22a30 or Slc22a26 or Slc22a28 or Slc22a27 or Slc22a29 or Slc22a1 or Slc25a20 or Slc25a29 or Slc22a4 | -
HMR_2613: Carnitine O-Acetyltransferase | 9E-Tetradecenoyl Coenzyme A [mitochondrion] + L-Carnitine [mitochondrion] + H+ [mitochondrion] + NADH [cytoplasm] ⇌ CoA [mitochondrion] + Tetradecenoylcarnitine(5) [mitochondrion] + NAD+ [cytoplasm] | several | - | Crat or Cpt2 | -
HMR_2622: Carnitine O-Acetyltransferase | 5Z-Tetradecenoyl Coenzyme A + L-Carnitine ⇌ Tetradecenoylcarnitine(9) + CoA | mitochondrion | - | Crat or Cpt2 | -
HMR_2624: HMR 2624 | L-Carnitine [cytoplasm] + Pentadecanoylcarnitine [mitochondrion] ⇌ L-Carnitine [mitochondrion] + Pentadecanoylcarnitine [cytoplasm] | several | - | Slc22a19 or Slc22a30 or Slc22a26 or Slc22a28 or Slc22a27 or Slc22a29 or Slc22a1 or Slc25a20 or Slc25a29 or Slc22a4 | -
HMR_2634: HMR 2634 | L-Carnitine [cytoplasm] + Trans-Hexadec-2-Enoyl Carnitine [mitochondrion] ⇌ L-Carnitine [mitochondrion] + Trans-Hexadec-2-Enoyl Carnitine [cytoplasm] | several | - | Slc22a19 or Slc22a30 or Slc22a26 or Slc22a28 or Slc22a27 or Slc22a29 or Slc22a1 or Slc25a20 or Slc25a29 or Slc22a4 | -
HMR_2635: Carnitine O-Acetyltransferase | 7Z-Hexadecenoyl Coenzyme A + L-Carnitine ⇌ CoA + Trans-Hexadec-2-Enoyl Carnitine | mitochondrion | - | Crat or Cpt2 | -
HMR_2644: HMR 2644 | L-Carnitine [cytoplasm] + Heptadecanoylcarnitine [mitochondrion] ⇌ L-Carnitine [mitochondrion] + Heptadecanoylcarnitine [cytoplasm] | several | - | Slc22a19 or Slc22a30 or Slc22a26 or Slc22a28 or Slc22a27 or Slc22a29 or Slc22a1 or Slc25a20 or Slc25a29 or Slc22a4 | -
HMR_2649: HMR 2649 | Heptadecenoylcarnitine(7) [mitochondrion] + L-Carnitine [cytoplasm] ⇌ Heptadecenoylcarnitine(7) [cytoplasm] + L-Carnitine [mitochondrion] | several | - | Slc22a19 or Slc22a30 or Slc22a26 or Slc22a28 or Slc22a27 or Slc22a29 or Slc22a1 or Slc25a20 or Slc25a29 or Slc22a4 | -
HMR_2650: Carnitine O-Acetyltransferase | 10Z-Heptadecenoyl Coenzyme A + L-Carnitine ⇌ Heptadecenoylcarnitine(7) + CoA | mitochondrion | - | Crat or Cpt2 | -
HMR_2652: HMR 2652 | Heptadecenoylcarnitine(8) [mitochondrion] + L-Carnitine [cytoplasm] ⇌ Heptadecenoylcarnitine(8) [cytoplasm] + L-Carnitine [mitochondrion] | several | - | Slc22a19 or Slc22a30 or Slc22a26 or Slc22a28 or Slc22a27 or Slc22a29 or Slc22a1 or Slc25a20 or Slc25a29 or Slc22a4 | -
HMR_2653: Carnitine O-Acetyltransferase | 9Z-Heptadecenoyl Coenzyme A + L-Carnitine ⇌ Heptadecenoylcarnitine(8) + CoA | mitochondrion | - | Crat or Cpt2 | -
CARN180t_m: Octadecanoyl-l-carnitine:carnitine antiport (Cytosol to mitochondira) | L-Carnitine [mitochondrion] + O-Octadecanoyl-R-Carnitine [cytoplasm] ⇌ L-Carnitine [cytoplasm] + O-Octadecanoyl-R-Carnitine [mitochondrion] | several | - | Slc22a19 or Slc22a30 or Slc22a26 or Slc22a28 or Slc22a27 or Slc22a29 or Slc22a1 or Slc25a20 or Slc25a29 or Slc22a4 | -
HMR_2661: HMR 2661 | L-Carnitine [cytoplasm] + Octadecenoylcarnitine(7) [mitochondrion] ⇌ L-Carnitine [mitochondrion] + Octadecenoylcarnitine(7) [cytoplasm] | several | - | Slc22a19 or Slc22a30 or Slc22a26 or Slc22a28 or Slc22a27 or Slc22a29 or Slc22a1 or Slc25a20 or Slc25a29 or Slc22a4 | -
HMR_2659: Carnitine O-Acetyltransferase | 13Z-Octadecenoyl Coenzyme A + L-Carnitine ⇌ CoA + L-Oleoylcarnitine | mitochondrion | - | Crat or Cpt2 | -
VACCCPT2: Carnitine transferase | CoA + Octadecenoylcarnitine(7) ⇌ L-Carnitine + 11Z-Octadecenoyl Coenzyme A | mitochondrion | - | Crat or Cpt2 | -
HMR_2667: HMR 2667 | L-Carnitine [mitochondrion] + Elaidic carnitine [cytoplasm] ⇌ L-Carnitine [cytoplasm] + Elaidic carnitine [mitochondrion] | several | - | Slc22a19 or Slc22a30 or Slc22a26 or Slc22a28 or Slc22a27 or Slc22a29 or Slc22a1 or Slc25a20 or Slc25a29 or Slc22a4 | -
HMR_2670: HMR 2670 | Octadecenoylcarnitine(11) [mitochondrion] + L-Carnitine [cytoplasm] ⇌ Octadecenoylcarnitine(11) [cytoplasm] + L-Carnitine [mitochondrion] | several | - | Slc22a19 or Slc22a30 or Slc22a26 or Slc22a28 or Slc22a27 or Slc22a29 or Slc22a1 or Slc25a20 or Slc25a29 or Slc22a4 | -
HMR_2668: Carnitine O-Acetyltransferase | 9E-Octadecenoic Acid + L-Carnitine ⇌ CoA + Elaidic carnitine | mitochondrion | - | Crat or Cpt2 | -
HMR_2671: Carnitine O-Acetyltransferase | 7Z-Octadecenoyl Coenzyme A + L-Carnitine ⇌ Octadecenoylcarnitine(11) + CoA | mitochondrion | - | Crat or Cpt2 | -
HMR_2673: HMR 2673 | L-Carnitine [mitochondrion] + 6Z,9Z-Octadecadienoylcarnitine [cytoplasm] ⇌ L-Carnitine [cytoplasm] + 6Z,9Z-Octadecadienoylcarnitine [mitochondrion] | several | - | Slc22a19 or Slc22a30 or Slc22a26 or Slc22a28 or Slc22a27 or Slc22a29 or Slc22a1 or Slc25a20 or Slc25a29 or Slc22a4 | -
HMR_2676: HMR 2676 | Nonadecanoylcarnitine [mitochondrion] + L-Carnitine [cytoplasm] ⇌ Nonadecanoylcarnitine [cytoplasm] + L-Carnitine [mitochondrion] | several | - | Slc22a19 or Slc22a30 or Slc22a26 or Slc22a28 or Slc22a27 or Slc22a29 or Slc22a1 or Slc25a20 or Slc25a29 or Slc22a4 | -
HMR_2677: Carnitine O-Acetyltransferase | Nonadecanoylcarnitine + CoA ⇌ Nonadecanoyl Coenzyme A + L-Carnitine | mitochondrion | - | Crat or Cpt2 | -
HMR_2679: HMR 2679 | Eicosanoylcarnitine [mitochondrion] + L-Carnitine [cytoplasm] ⇌ Eicosanoylcarnitine [cytoplasm] + L-Carnitine [mitochondrion] | several | - | Slc22a19 or Slc22a30 or Slc22a26 or Slc22a28 or Slc22a27 or Slc22a29 or Slc22a1 or Slc25a20 or Slc25a29 or Slc22a4 | -
HMR_2682: HMR 2682 | Eicosenoylcarnitine(7) [mitochondrion] + L-Carnitine [cytoplasm] ⇌ Eicosenoylcarnitine(7) [cytoplasm] + L-Carnitine [mitochondrion] | several | - | Slc22a19 or Slc22a30 or Slc22a26 or Slc22a28 or Slc22a27 or Slc22a29 or Slc22a1 or Slc25a20 or Slc25a29 or Slc22a4 | -
HMR_2683: Carnitine O-Acetyltransferase | 13Z-Eicosenoyl Coenzyme A + L-Carnitine ⇌ Eicosenoylcarnitine(7) + CoA | mitochondrion | - | Crat or Cpt2 | -
HMR_2685: HMR 2685 | Eicosenoylcarnitine(9) [mitochondrion] + L-Carnitine [cytoplasm] ⇌ Eicosenoylcarnitine(9) [cytoplasm] + L-Carnitine [mitochondrion] | several | - | Slc22a19 or Slc22a30 or Slc22a26 or Slc22a28 or Slc22a27 or Slc22a29 or Slc22a1 or Slc25a20 or Slc25a29 or Slc22a4 | -
HMR_2686: Carnitine O-Acetyltransferase | 11Z-Eicosenoyl Coenzyme A + L-Carnitine ⇌ Eicosenoylcarnitine(9) + CoA | mitochondrion | - | Crat or Cpt2 | -
HMR_2688: HMR 2688 | Eicosenoylcarnitine(11) [mitochondrion] + L-Carnitine [cytoplasm] ⇌ Eicosenoylcarnitine(11) [cytoplasm] + L-Carnitine [mitochondrion] | several | - | Slc22a19 or Slc22a30 or Slc22a26 or Slc22a28 or Slc22a27 or Slc22a29 or Slc22a1 or Slc25a20 or Slc25a29 or Slc22a4 | -
HMR_2689: Carnitine O-Acetyltransferase | 9Z-Eicosenoyl Coenzyme A + L-Carnitine ⇌ Eicosenoylcarnitine(11) + CoA | mitochondrion | - | Crat or Cpt2 | -
HMR_2691: HMR 2691 | 8Z,11Z-Eicosadienoylcarnitine [cytoplasm] + L-Carnitine [mitochondrion] ⇌ 8Z,11Z-Eicosadienoylcarnitine [mitochondrion] + L-Carnitine [cytoplasm] | several | - | Slc22a19 or Slc22a30 or Slc22a26 or Slc22a28 or Slc22a27 or Slc22a29 or Slc22a1 or Slc25a20 or Slc25a29 or Slc22a4 | -
HMR_2692: Carnitine O-Acetyltransferase | 8Z,11Z-Eicosadienoyl Coenzyme A + L-Carnitine ⇌ 8Z,11Z-Eicosadienoylcarnitine + CoA | mitochondrion | - | Crat or Cpt2 | -
HMR_2695: HMR 2695 | 5Z,8Z,11Z-Eicosatrienoylcarnitine [cytoplasm] + L-Carnitine [mitochondrion] ⇌ 5Z,8Z,11Z-Eicosatrienoylcarnitine [mitochondrion] + L-Carnitine [cytoplasm] | several | - | Slc22a19 or Slc22a30 or Slc22a26 or Slc22a28 or Slc22a27 or Slc22a29 or Slc22a1 or Slc25a20 or Slc25a29 or Slc22a4 | -
HMR_2697: Carnitine O-Acetyltransferase | 5Z,8Z,11Z-Eicosatrienoyl Coenzyme A + L-Carnitine ⇌ 5Z,8Z,11Z-Eicosatrienoylcarnitine + CoA | mitochondrion | - | Crat or Cpt2 | -
HMR_2700: HMR 2700 | Heneicosanoylcarnitine [mitochondrion] + L-Carnitine [cytoplasm] ⇌ Heneicosanoylcarnitine [cytoplasm] + L-Carnitine [mitochondrion] | several | - | Slc22a19 or Slc22a30 or Slc22a26 or Slc22a28 or Slc22a27 or Slc22a29 or Slc22a1 or Slc25a20 or Slc25a29 or Slc22a4 | -
HMR_2701: Carnitine O-Acetyltransferase | Heneicosanoylcarnitine + CoA ⇌ Heneicosanoyl Coenzyme A + L-Carnitine | mitochondrion | - | Crat or Cpt2 | -
HMR_2703: HMR 2703 | Docosanoylcarnitine [mitochondrion] + L-Carnitine [cytoplasm] ⇌ Docosanoylcarnitine [cytoplasm] + L-Carnitine [mitochondrion] | several | - | Slc22a19 or Slc22a30 or Slc22a26 or Slc22a28 or Slc22a27 or Slc22a29 or Slc22a1 or Slc25a20 or Slc25a29 or Slc22a4 | -
HMR_2704: Carnitine O-Acetyltransferase | Docosanoylcarnitine + CoA ⇌ L-Carnitine + Docosanoyl Coenzyme A | mitochondrion | - | Crat or Cpt2 | -
HMR_2706: HMR 2706 | Docosenoylcarnitine [mitochondrion] + L-Carnitine [cytoplasm] ⇌ Docosenoylcarnitine [cytoplasm] + L-Carnitine [mitochondrion] | several | - | Slc22a19 or Slc22a30 or Slc22a26 or Slc22a28 or Slc22a27 or Slc22a29 or Slc22a1 or Slc25a20 or Slc25a29 or Slc22a4 | -
HMR_2707: Carnitine O-Acetyltransferase | Docosenoyl Coenzyme A + L-Carnitine ⇌ Docosenoylcarnitine + CoA | mitochondrion | - | Crat or Cpt2 | -
HMR_2709: HMR 2709 | Docosenoylcarnitine(11) [mitochondrion] + L-Carnitine [cytoplasm] ⇌ Docosenoylcarnitine(11) [cytoplasm] + L-Carnitine [mitochondrion] | several | - | Slc22a19 or Slc22a30 or Slc22a26 or Slc22a28 or Slc22a27 or Slc22a29 or Slc22a1 or Slc25a20 or Slc25a29 or Slc22a4 | -
HMR_2710: Carnitine O-Acetyltransferase | 11Z-Docosenoyl Coenzyme A + L-Carnitine ⇌ Docosenoylcarnitine(11) + CoA | mitochondrion | - | Crat or Cpt2 | -
HMR_2712: HMR 2712 | Octadecatrienoylcarnitine [mitochondrion] + L-Carnitine [cytoplasm] ⇌ Octadecatrienoylcarnitine [cytoplasm] + L-Carnitine [mitochondrion] | several | - | Slc22a19 or Slc22a30 or Slc22a26 or Slc22a28 or Slc22a27 or Slc22a29 or Slc22a1 or Slc25a20 or Slc25a29 or Slc22a4 | -
HMR_2713: Carnitine O-Acetyltransferase | Octadecatrienoylcarnitine + CoA ⇌ L-Carnitine + Alpha-Linolenoyl Coenzyme A | mitochondrion | - | Crat or Cpt2 | -
HMR_2715: HMR 2715 | L-Carnitine [mitochondrion] + 6Z,9Z,12Z,15Z-Octadecatetraenoylcarnitine [cytoplasm] ⇌ L-Carnitine [cytoplasm] + 6Z,9Z,12Z,15Z-Octadecatetraenoylcarnitine [mitochondrion] | several | - | Slc22a19 or Slc22a30 or Slc22a26 or Slc22a28 or Slc22a27 or Slc22a29 or Slc22a1 or Slc25a20 or Slc25a29 or Slc22a4 | -
HMR_2718: HMR 2718 | L-Carnitine [mitochondrion] + 8Z,11Z,14Z,17Z-Eicosatetraenoylcarnitine [cytoplasm] ⇌ L-Carnitine [cytoplasm] + 8Z,11Z,14Z,17Z-Eicosatetraenoylcarnitine [mitochondrion] | several | - | Slc22a19 or Slc22a30 or Slc22a26 or Slc22a28 or Slc22a27 or Slc22a29 or Slc22a1 or Slc25a20 or Slc25a29 or Slc22a4 | -
HMR_2722: HMR 2722 | L-Carnitine [mitochondrion] + 5Z,8Z,11Z,14Z,17Z-Eicosapentaenoylcarnitine [cytoplasm] ⇌ L-Carnitine [cytoplasm] + 5Z,8Z,11Z,14Z,17Z-Eicosapentaenoylcarnitine [mitochondrion] | several | - | Slc22a19 or Slc22a30 or Slc22a26 or Slc22a28 or Slc22a27 or Slc22a29 or Slc22a1 or Slc25a20 or Slc25a29 or Slc22a4 | -
HMR_2727: HMR 2727 | 7Z,10Z,13Z,16Z,19Z-Docosapentaenoylcarnitine [cytoplasm] + L-Carnitine [mitochondrion] ⇌ 7Z,10Z,13Z,16Z,19Z-Docosapentaenoylcarnitine [mitochondrion] + L-Carnitine [cytoplasm] | several | - | Slc22a19 or Slc22a30 or Slc22a26 or Slc22a28 or Slc22a27 or Slc22a29 or Slc22a1 or Slc25a20 or Slc25a29 or Slc22a4 | -
HMR_2731: HMR 2731 | Docosahexaenoylcarnitine [mitochondrion] + L-Carnitine [cytoplasm] ⇌ Docosahexaenoylcarnitine [cytoplasm] + L-Carnitine [mitochondrion] | several | - | Slc22a19 or Slc22a30 or Slc22a26 or Slc22a28 or Slc22a27 or Slc22a29 or Slc22a1 or Slc25a20 or Slc25a29 or Slc22a4 | -
HMR_2734: HMR 2734 | 11Z,14Z,17Z-Eicosatrienoylcarnitine [cytoplasm] + L-Carnitine [mitochondrion] ⇌ 11Z,14Z,17Z-Eicosatrienoylcarnitine [mitochondrion] + L-Carnitine [cytoplasm] | several | - | Slc22a19 or Slc22a30 or Slc22a26 or Slc22a28 or Slc22a27 or Slc22a29 or Slc22a1 or Slc25a20 or Slc25a29 or Slc22a4 | -
HMR_2735: Carnitine O-Acetyltransferase | 11Z,14Z,17Z-Eicosatrienoyl Coenzyme A + L-Carnitine ⇌ 11Z,14Z,17Z-Eicosatrienoylcarnitine + CoA | mitochondrion | - | Crat or Cpt2 | -
HMR_2737: HMR 2737 | 13Z,16Z,19Z-Docosatrienoylcarnitine [cytoplasm] + L-Carnitine [mitochondrion] ⇌ 13Z,16Z,19Z-Docosatrienoylcarnitine [mitochondrion] + L-Carnitine [cytoplasm] | several | - | Slc22a19 or Slc22a30 or Slc22a26 or Slc22a28 or Slc22a27 or Slc22a29 or Slc22a1 or Slc25a20 or Slc25a29 or Slc22a4 | -
HMR_2738: Carnitine O-Acetyltransferase | 13Z,16Z,19Z-Docosatrienoyl Coenzyme A + L-Carnitine ⇌ 13Z,16Z,19Z-Docosatrienoylcarnitine + CoA | mitochondrion | - | Crat or Cpt2 | -
HMR_2740: HMR 2740 | 10Z,13Z,16Z,19Z-Docosatetraenoylcarnitine [cytoplasm] + L-Carnitine [mitochondrion] ⇌ 10Z,13Z,16Z,19Z-Docosatetraenoylcarnitine [mitochondrion] + L-Carnitine [cytoplasm] | several | - | Slc22a19 or Slc22a30 or Slc22a26 or Slc22a28 or Slc22a27 or Slc22a29 or Slc22a1 or Slc25a20 or Slc25a29 or Slc22a4 | -
HMR_2741: Carnitine O-Acetyltransferase | 10Z,13Z,16Z,19Z-Docosatetraenoyl Coenzyme A + L-Carnitine ⇌ 10Z,13Z,16Z,19Z-Docosatetraenoylcarnitine + CoA | mitochondrion | - | Crat or Cpt2 | -
CARN1829Z12Zt_m: (9Z,12Z)-octadecadienoyl-l-carnitine:carnitine antiport (Cytosol to mitochondira) | L-Carnitine [mitochondrion] + Linoleyl Carnitine [cytoplasm] ⇌ L-Carnitine [cytoplasm] + Linoleyl Carnitine [mitochondrion] | several | - | Slc22a19 or Slc22a30 or Slc22a26 or Slc22a28 or Slc22a27 or Slc22a29 or Slc22a1 or Slc25a20 or Slc25a29 or Slc22a4 | -
CARN1836Z9Z12Zt_m: (6Z,9Z,12Z)-octadecatrienoyl-l-carnitine:carnitine antiport (Cytosol to mitochondira) | L-Carnitine [mitochondrion] + Gamma-Linolenoylcarnitine [cytoplasm] ⇌ L-Carnitine [cytoplasm] + Gamma-Linolenoylcarnitine [mitochondrion] | several | - | Slc22a19 or Slc22a30 or Slc22a26 or Slc22a28 or Slc22a27 or Slc22a29 or Slc22a1 or Slc25a20 or Slc25a29 or Slc22a4 | -
HMR_2753: HMR 2753 | L-Carnitine [cytoplasm] + 8Z,11Z,14Z-Eicosatrienoylcarnitine [mitochondrion] ⇌ L-Carnitine [mitochondrion] + 8Z,11Z,14Z-Eicosatrienoylcarnitine [cytoplasm] | several | - | Slc22a19 or Slc22a30 or Slc22a26 or Slc22a28 or Slc22a27 or Slc22a29 or Slc22a1 or Slc25a20 or Slc25a29 or Slc22a4 | -
HMR_2760: HMR 2760 | Ocosatetraenoylcarnitine [mitochondrion] + L-Carnitine [cytoplasm] ⇌ Ocosatetraenoylcarnitine [cytoplasm] + L-Carnitine [mitochondrion] | several | - | Slc22a19 or Slc22a30 or Slc22a26 or Slc22a28 or Slc22a27 or Slc22a29 or Slc22a1 or Slc25a20 or Slc25a29 or Slc22a4 | -
HMR_2764: HMR 2764 | L-Carnitine [mitochondrion] + 4Z,7Z,10Z,13Z,16Z-Docosapentaenoylcarnitine [cytoplasm] ⇌ L-Carnitine [cytoplasm] + 4Z,7Z,10Z,13Z,16Z-Docosapentaenoylcarnitine [mitochondrion] | several | - | Slc22a19 or Slc22a30 or Slc22a26 or Slc22a28 or Slc22a27 or Slc22a29 or Slc22a1 or Slc25a20 or Slc25a29 or Slc22a4 | -
HMR_2769: HMR 2769 | 11Z,14Z-Eicosadienoylcarnitine [mitochondrion] + L-Carnitine [cytoplasm] ⇌ 11Z,14Z-Eicosadienoylcarnitine [cytoplasm] + L-Carnitine [mitochondrion] | several | - | Slc22a19 or Slc22a30 or Slc22a26 or Slc22a28 or Slc22a27 or Slc22a29 or Slc22a1 or Slc25a20 or Slc25a29 or Slc22a4 | -
HMR_2770: Carnitine O-Acetyltransferase | (11Z,14Z)-Icosadienoyl Coenzyme A + L-Carnitine ⇌ 11Z,14Z-Eicosadienoylcarnitine + CoA | mitochondrion | - | Crat or Cpt2 | -
HMR_2772: HMR 2772 | 13Z,16Z-Docosadienoylcarnitine [cytoplasm] + L-Carnitine [mitochondrion] ⇌ 13Z,16Z-Docosadienoylcarnitine [mitochondrion] + L-Carnitine [cytoplasm] | several | - | Slc22a19 or Slc22a30 or Slc22a26 or Slc22a28 or Slc22a27 or Slc22a29 or Slc22a1 or Slc25a20 or Slc25a29 or Slc22a4 | -
HMR_2773: Carnitine O-Acetyltransferase | 13Z,16Z-Docosadienoyl Coenzyme A + L-Carnitine ⇌ 13Z,16Z-Docosadienoylcarnitine + CoA + H+ | mitochondrion | - | Crat or Cpt2 | -
HMR_2775: HMR 2775 | 10Z,13Z,16Z-Docosatrienoylcarnitine [cytoplasm] + L-Carnitine [mitochondrion] ⇌ 10Z,13Z,16Z-Docosatrienoylcarnitine [mitochondrion] + L-Carnitine [cytoplasm] | several | - | Slc22a19 or Slc22a30 or Slc22a26 or Slc22a28 or Slc22a27 or Slc22a29 or Slc22a1 or Slc25a20 or Slc25a29 or Slc22a4 | -
HMR_2776: Carnitine O-Acetyltransferase | 10Z,13Z,16Z-Docosatrienoyl Coenzyme A + L-Carnitine ⇌ 10Z,13Z,16Z-Docosatrienoylcarnitine + CoA | mitochondrion | - | Crat or Cpt2 | -
HMR_3520: HMR 3520 | L-Carnitine [mitochondrion] + 4,8-Dimethylnonanoyl Carnitine [cytoplasm] ⇌ L-Carnitine [cytoplasm] + 4,8-Dimethylnonanoyl Carnitine [mitochondrion] | several | - | - | -
HMR_8418: HMR 8418 | L-Carnitine [mitochondrion] + 2,6 Dimethylheptanoyl Carnitine [cytoplasm] ⇌ L-Carnitine [cytoplasm] + 2,6 Dimethylheptanoyl Carnitine [mitochondrion] | several | - | - | -
ACt2m: Acetate mitochondrial transport via proton symport | Acetate [cytoplasm] + H+ [cytoplasm] ⇌ Acetate [mitochondrion] + H+ [mitochondrion] | several | - | - | -
ADNtm: Equilibrative nucleoside transporter, mitochondrial | Adenosine [cytoplasm] ⇌ Adenosine [mitochondrion] | several | - | Slc29a1 | -
ALDSTRNtm: Aldosterone intracellular transport | Aldosterone [cytoplasm] ⇌ Aldosterone [mitochondrion] | several | - | - | -
ASNtm: L-asparagine transport, mitochondrial | L-Asparagine [cytoplasm] → L-Asparagine [mitochondrion] | several | - | - | -
ATPtm: ADP/ATP transporter, mitochondrial | ADP [cytoplasm] + ATP [mitochondrion] → ADP [mitochondrion] + ATP [cytoplasm] | several | 2.7.4.6 | Slc25a4 or Slc25a5 or Slc25a31 | -
BALAtmr: Beta-alanine transport, mitochondria | Beta-Alanine [cytoplasm] ⇌ Beta-Alanine [mitochondrion] | several | - | - | -
BHBtm: (R)-3-Hydroxybutanoate mitochondrial transport via H+ symport | (R)-3-Hydroxybutyrate [cytoplasm] + H+ [cytoplasm] ⇌ (R)-3-Hydroxybutyrate [mitochondrion] + H+ [mitochondrion] | several | - | - | -
BTNt2m: Biotin reversible transport via proton symport, mitochondria | Biotin [cytoplasm] + H+ [cytoplasm] ⇌ Biotin [mitochondrion] + H+ [mitochondrion] | several | - | Slc16a1 | -
BUTt2m: Butyrate mitochondrial transport via proton symport, reversible | Butyrate [cytoplasm] + H+ [cytoplasm] ⇌ Butyrate [mitochondrion] + H+ [mitochondrion] | several | - | Slc16a1 | -
CBL2tm: Cob(II)alamine transport, mitochondrial | Cob(Ii)Alamin [cytoplasm] → Cob(Ii)Alamin [mitochondrion] | several | - | Mmaa | -
CDPDAGtm: Intracellular transport | Cytidine-5'-Diphosphate-Diacylglycerol [cytoplasm] ⇌ Cytidine-5'-Diphosphate-Diacylglycerol [mitochondrion] | several | - | - | -
CHLtm: Choline transport via diffusion (cytosol to mitochondria) | Choline [cytoplasm] ⇌ Choline [mitochondrion] | several | - | - | -
CHSTEROLt1: Cholesterol intracellular transport | Cholesterol [lysosome] ⇌ Cholesterol [mitochondrion] | several | - | Stard3 | -
CHSTEROLt2: Cholesterol intracellular transport | Cholesterol [endoplasmic_reticulum] ⇌ Cholesterol [mitochondrion] | several | - | - | -
CHSTEROLt3: Cholesterol intracellular transport | Cholesterol [cytoplasm] ⇌ Cholesterol [mitochondrion] | several | - | - | -
CO2tm: CO2 transport  diffusion   mitochondrial | CO2 [cytoplasm] ⇌ CO2 [mitochondrion] | several | - | - | -
COAtim: CoA transporter  mitochondrial   irreversible | CoA [cytoplasm] ⇌ CoA [mitochondrion] | several | - | Slc25a16 | -
CRTSLtm: Cortisol intracellular transport | Cortisol [cytoplasm] ⇌ Cortisol [mitochondrion] | several | - | - | -
CRTSTRNtm: Corticosterone intracellular transport | Corticosterone [cytoplasm] ⇌ Corticosterone [mitochondrion] | several | - | - | -
CYANtm: Cyanide transport via diffusion (mitochondrial) | Hydrogen Cyanide [cytoplasm] ⇌ Hydrogen Cyanide [mitochondrion] | several | - | - | -
CYTDtm: Cytidine facilated transport in mitochondria | Cytidine [cytoplasm] ⇌ Cytidine [mitochondrion] | several | - | Slc29a1 | -
DECDPtm: Lipid, flip-flop intracellular transport | All Trans Decaprenyl Diphosphate [cytoplasm] ⇌ All Trans Decaprenyl Diphosphate [mitochondrion] | several | - | - | -
DGSNtm: Deoyguanosine transport in mitochondria | Deoxyguanosine [cytoplasm] ⇌ Deoxyguanosine [mitochondrion] | several | - | - | -